L-glutamate degradation IX (via 4-aminobutanoate) in an organism or community that the file does not name
Subsystem of GCA_000165735.1 (dienerlab/2026_strain_course), a genome-scale metabolic model of an organism or community that the file does not name. It holds 3 reactions and 2 genes.

reaction | equation | compartment | EC | gene rule | PMID
rxn00194_c0: L-glutamate 1-carboxy-lyase (4-aminobutanoate-forming) | H+ + L-Glutamate → CO2 + GABA | cytosol | 4.1.1.15 | GL538208_1_647 | -
rxn00346_c0: L-aspartate 1-carboxy-lyase (beta-alanine-forming) | H+ + L-Aspartate → CO2 + beta-Alanine | cytosol | 4.1.1.15 | GL538208_1_647 | -
rxn01231_c0: 3-Sulfo-L-alanine carboxy-lyase (taurine-forming) | H+ + L-Cysteate → CO2 + Taurine | cytosol | 4.1.1.15 | GL538208_1_578 or GL538208_1_647 | -

Genes: GL538208_1_647, GL538208_1_578